Leucine Degradation and HMG-CoA Metabolism in Staphylococcus aureus subsp. aureus MW2
Subsystem of Staphylococcus aureus subsp. aureus MW2 SEED model (ModelSEED/ProjectNotebooks), a genome-scale metabolic model of Staphylococcus aureus subsp. aureus MW2. It holds 4 reactions and 4 genes.

1. L-Leucine:2-oxoglutarate aminotransferase, EC 2.6.1.6
   2-Oxoglutarate + L-Leucine <-> L-Glutamate + 4MOP  (cytosol)
   Genes: peg.509

2. rxn07432, EC 1.2.4.4
   TPP + H+ + 4MOP -> CO2 + 3-Methyl-1-hydroxybutyl-TPP  (cytosol)
   Genes: peg.1469 and peg.1470 and peg.1469

3. rxn07433, EC 1.2.4.4
   Lipoamide + 3-Methyl-1-hydroxybutyl-TPP <-> TPP + S-(3-Methylbutanoyl)-dihydrolipoamide-E  (cytosol)
   Genes: peg.1469 and peg.1470 and peg.1469

4. 3-methylbutanoyl-CoA:enzyme N6-(dihydrolipoyl)lysine, EC 2.3.1.168
   Dihydrolipoamide + Isovaleryl-CoA <-> CoA + S-(3-Methylbutanoyl)-dihydrolipoamide-E  (cytosol)
   Genes: peg.1468

Genes: peg.509, peg.1469, peg.1470, peg.1468